Alternate Carbon Metabolism in an organism or community that the file does not name
Subsystem of M11_S154.asm1 (Gibbons-Lab/2023_cdiff_venturelli), a genome-scale metabolic model of an organism or community that the file does not name. It holds 68 reactions and 71 genes.
The model file names no subsystems; reactions are grouped by the subsystem or pathway that their identifiers have in BiGG, VMH, KEGG or MetaCyc, so a group may be only a fragment of its pathway.

- Arbutin 6-phosphate + H2O => D-Glucose 6-phosphate + Hydroquinone in the cytosol. Arbutin 6-phosphate glucohydrolase (EC 3.2.1.86), encoded by M11_S154_k141_49_60 or M11_S154_k141_49_79 or (M11_S154_k141_49_234 and M11_S154_k141_49_38). MetaNetX MNXR95165.
- D-Glucose 1-phosphate <=> D-Glucose 6-phosphate in the cytosol. Phosphoglucomutase (EC 5.4.2.2, 5.4.2.5, 5.4.2.8), encoded by M11_S154_k141_49_259. KEGG R08639; MetaNetX MNXR102548.
- Acetoacetate + Acetyl-CoA => Acetoacetyl-CoA + Acetate in the cytosol. Acetyl-CoA:acetoacetyl-CoA transferase (EC 2.8.3.8, 2.8.3.9), encoded by M11_S154_k141_99_127 and M11_S154_k141_99_128. Rhea 27806, 27807; KEGG R01359; MetaNetX MNXR95193.
- N-acetylmuramate 6-phosphate + H2O => N-Acetyl-D-glucosamine 6-phosphate + D-Lactate in the cytosol. N-acetylmuramate 6-phosphate hydrolase (EC 4.2.1.126), encoded by M11_S154_k141_49_133. Rhea 26410, 26411; KEGG R08555; MetaNetX MNXR95273.
- N-Acetyl-D-glucosamine 6-phosphate + H2O => Acetate + D-Glucosamine 6-phosphate in the cytosol. N-acetylglucosamine-6-phosphate deacetylase (EC 3.5.1.25), encoded by M11_S154_k141_135_56 or M11_S154_k141_152_38. Rhea 22936, 22937; KEGG R02059; MetaNetX MNXR95528.
- D-Glucosamine 6-phosphate + H2O => D-Fructose 6-phosphate + Ammonium in the cytosol. Glucosamine-6-phosphate deaminase (EC 3.5.99.6), encoded by M11_S154_k141_135_57. KEGG R00765; MetaNetX MNXR99905.
- D-Fructose 6-phosphate + H2O => D-Fructose + Phosphate in the cytosol. D-fructose 6-phosphate phosphatase, encoded by M11_S154_k141_132_23 or M11_S154_k141_39_198. MetaNetX MNXR99077.
- ATP + D-Fructose => ADP + D-Fructose 6-phosphate + H+ in the cytosol. Hexokinase (D-fructose:ATP) (EC 2.7.1.1, 2.7.1.4), encoded by M11_S154_k141_102_16. KEGG R00867; MetaNetX MNXR100614.
- D-Mannitol 1-phosphate + Nicotinamide adenine dinucleotide <=> D-Fructose 6-phosphate + H+ + Nicotinamide adenine dinucleotide - reduced in the cytosol. Mannitol-1-phosphate 5-dehydrogenase (EC 1.1.1.17), encoded by M11_S154_k141_39_228. Rhea 19661, 19662; KEGG R02703; MetaNetX MNXR101311.
- D-Mannose 6-phosphate <=> D-Fructose 6-phosphate in the cytosol. Mannose-6-phosphate isomerase (EC 5.3.1.8), encoded by M11_S154_k141_39_61. KEGG R01819; MetaNetX MNXR101382.
- Nicotinamide adenine dinucleotide + D-Sorbitol 6-phosphate <=> D-Fructose 6-phosphate + H+ + Nicotinamide adenine dinucleotide - reduced in the cytosol. Sorbitol-6-phosphate dehydrogenase (EC 1.1.1.140), encoded by M11_S154_k141_23_104. Rhea 19837, 19838; KEGG R05607; MetaNetX MNXR104285.
- D-Glucose <=> D-Fructose in the cytosol. Xylose isomerase (EC 5.3.1.5), encoded by M11_S154_k141_110_54 or M11_S154_k141_49_116. Rhea 28546, 28547; KEGG R00307; MetaNetX MNXR105254.
- N-Acetyl-D-mannosamine 6-phosphate <=> N-Acetyl-D-glucosamine 6-phosphate in the cytosol. N-acetylmannosamine 6-phosphate epimerase (EC 5.1.3.9), encoded by M11_S154_k141_133_48. Rhea 25257, 25258; KEGG R02087; MetaNetX MNXR95804.
- N-Acetylneuraminate => N-Acetyl-D-mannosamine + Pyruvate in the cytosol. N-Acetylneuraminate lyase (EC 4.1.3.3), encoded by M11_S154_k141_133_49. Rhea 23296, 23297; KEGG R01811; MetaNetX MNXR95296.
- N-Acetyl-D-mannosamine + ATP => N-Acetyl-D-mannosamine 6-phosphate + ADP + H+ in the cytosol. N-acetyl-D-mannosamine kinase (EC 2.7.1.60), encoded by M11_S154_k141_131_63. Rhea 25253, 25254; KEGG R02705; MetaNetX MNXR95805.
- Adenosine + H2O => Adenine + D-Ribose in the cytosol. Adenosine hydrolase (EC 3.2.2.1, 3.2.2.7, 3.2.2.8), encoded by M11_S154_k141_50_45. Rhea 18669, 18670; KEGG R01245; MetaNetX MNXR95459.
- ATP + D-Ribose => ADP + H+ + Alpha-D-Ribose 5-phosphate in the cytosol. Ribokinase (EC 2.7.1.15), encoded by M11_S154_k141_130_110. MetaNetX MNXR103431.
- Alpha-D-Ribose 1-phosphate <=> Alpha-D-Ribose 5-phosphate in the cytosol. Phosphopentomutase (EC 5.4.2.2, 5.4.2.7), encoded by M11_S154_k141_31_129. MetaNetX MNXR103115.
- H2O + Alpha-D-Ribose 5-phosphate => Phosphate + D-Ribose in the cytosol. Ribose 5-phosphate phosphatase, encoded by M11_S154_k141_132_23 or M11_S154_k141_39_198. MetaNetX MNXR103410.
- D-Glyceraldehyde + H+ + Nicotinamide adenine dinucleotide - reduced <=> Glycerol + Nicotinamide adenine dinucleotide in the cytosol. Alcohol dehydrogenase (glycerol) (EC 1.1.1.21, 1.1.1.72), encoded by M11_S154_k141_122_97 or M11_S154_k141_130_84 or M11_S154_k141_49_172 or M11_S154_k141_49_212 or M11_S154_k141_49_274. Rhea 30027, 30028; KEGG R01036; MetaNetX MNXR95709.
- Glycerol + Nicotinamide adenine dinucleotide => Dihydroxyacetone + H+ + Nicotinamide adenine dinucleotide - reduced in the cytosol. Glycerol dehydrogenase (EC 1.1.1.6), no gene assigned. Rhea 13769, 13770; KEGG R01034; MetaNetX MNXR100326.
- Butanal + H2O + Nicotinamide adenine dinucleotide => Butyrate (n-C4:0) + 2 H+ + Nicotinamide adenine dinucleotide - reduced in the cytosol. Aldehyde dehydrogenase (butanal, NAD), no gene assigned. MetaNetX MNXR95755.
- Acetyl-CoA + Butyrate (n-C4:0) => Acetate + Butanoyl-CoA in the cytosol. Acetyl-CoA:butyrate-CoA transferase (EC 2.8.3.8), encoded by M11_S154_k141_99_127 and M11_S154_k141_99_128. MetaNetX MNXR96217.
- D-Altronate => 2-Dehydro-3-deoxy-D-gluconate + H2O in the cytosol. Altronate hydrolase (EC 4.2.1.7), encoded by M11_S154_k141_49_176 or M11_S154_k141_49_244. Rhea 15957, 15958; KEGG R01540; MetaNetX MNXR138045.
- 2-Dehydro-3-deoxy-D-gluconate + ATP => 2-Dehydro-3-deoxy-D-gluconate 6-phosphate + ADP + H+ in the cytosol. 2-dehydro-3-deoxygluconokinase (EC 2.7.1.178, 2.7.1.45), encoded by M11_S154_k141_83_52. Rhea 14797, 14798; KEGG R01541; MetaNetX MNXR138209.
- L-Arabinose <=> L-Ribulose in the cytosol. L-arabinose isomerase (EC 5.3.1.4, 5.3.1.5), no gene assigned. MetaNetX MNXR95922.
- ATP + L-Ribulose => ADP + H+ + L-Ribulose 5-phosphate in the cytosol. L-ribulokinase (L-ribulose) (EC 2.7.1.16), no gene assigned. Rhea 22072, 22073; KEGG R02439; MetaNetX MNXR103433.
- L-Ribulose 5-phosphate <=> D-Xylulose 5-phosphate in the cytosol. L-ribulose-phosphate 4-epimerase (EC 5.1.3.4), encoded by M11_S154_k141_133_12. Rhea 22368, 22369; KEGG R05850; MetaNetX MNXR103434.
- 6-Phospho-beta-D-glucosyl-(1,4)-D-glucose + H2O => D-Glucose 6-phosphate + D-Glucose in the cytosol. 6-phospho-beta-glucosidase, encoded by M11_S154_k141_49_38 or M11_S154_k141_49_79. MetaNetX MNXR96242.
- Cyclic diguanosine monophosphate + H2O => 5-Phosphoguanylyl(3->5)guanosine + H+ in the cytosol. 3,5-cyclic-nucleotide phosphodiesterase, encoded by M11_S154_k141_107_172 or M11_S154_k141_130_8 or M11_S154_k141_23_115 or M11_S154_k141_69_46 or M11_S154_k141_99_114. MetaNetX MNXR96524.
- Diacetylchitobiose-6-phosphate + H2O => N-Acetyl-D-glucosamine 6-phosphate + N-Acetyl-D-glucosamine in the cytosol. Diacetylchitobiose-6-phosphate hydrolase, encoded by M11_S154_k141_49_235. MetaNetX MNXR96671.
- ATP + Deoxyribose => 2-Deoxy-D-ribose 5-phosphate + ADP + H+ in the cytosol. Deoxyribokinase (EC 2.7.1.15), encoded by M11_S154_k141_130_110. KEGG R02750; MetaNetX MNXR97781.
- 2-Deoxy-D-ribose 5-phosphate => Acetaldehyde + Glyceraldehyde 3-phosphate in the cytosol. Deoxyribose-phosphate aldolase (EC 4.1.2.4), encoded by M11_S154_k141_48_3. Rhea 12821, 12822; KEGG R01066; MetaNetX MNXR97787.
- Acetaldehyde + H2O + Nicotinamide adenine dinucleotide => Acetate + 2 H+ + Nicotinamide adenine dinucleotide - reduced in the cytosol. Aldehyde dehydrogenase (acetaldehyde, NAD) (EC 1.2.1.3, 1.2.1.5), encoded by M11_S154_k141_131_50. Rhea 25294, 25295; KEGG R00710; MetaNetX MNXR95749.
- D-Tagatose 1,6-biphosphate <=> Dihydroxyacetone phosphate + Glyceraldehyde 3-phosphate in the cytosol. Tagatose-bisphosphate aldolase (EC 4.1.2.40), encoded by M11_S154_k141_152_33 or M11_S154_k141_49_99. Rhea 22948, 22949; KEGG R01069; MetaNetX MNXR104798.
- L-Fuculose 1-phosphate <=> Dihydroxyacetone phosphate + L-Lactaldehyde in the cytosol. L-fuculose 1-phosphate aldolase (EC 4.1.2.17), encoded by M11_S154_k141_133_13 or M11_S154_k141_97_15. Rhea 12933, 12934; KEGG R02262; MetaNetX MNXR99470.
- H2O + L-Lactaldehyde + Nicotinamide adenine dinucleotide => 2 H+ + L-Lactate + Nicotinamide adenine dinucleotide - reduced in the cytosol. Lactaldehyde dehydrogenase (EC 1.2.1.22), encoded by M11_S154_k141_131_50. Rhea 14277, 14278; KEGG R01446; MetaNetX MNXR101018.
- H+ + L-Lactaldehyde + Nicotinamide adenine dinucleotide - reduced <=> (S)-Propane-1,2-diol + Nicotinamide adenine dinucleotide in the cytosol. Lacaldehyde reductase (S-propane-1,2-diol forming) (EC 1.1.1.77), encoded by M11_S154_k141_130_84. Rhea 15933, 15934; KEGG R02258; MetaNetX MNXR95714.
- D-Fructose 1-phosphate + H2O => D-Fructose + Phosphate in the cytosol. D-fructose 1-phosphate phosphatase, encoded by M11_S154_k141_132_23 or M11_S154_k141_39_198.
- ATP + D-Fructose 1-phosphate => ADP + D-Fructose 1,6-bisphosphate + H+ in the cytosol. Fructose-1-phosphate kinase (EC 2.7.1.56), encoded by M11_S154_k141_133_20. Rhea 14213, 14214; MetaNetX MNXR99652.
- Glycerol 3-phosphate + H2O => Glycerol + Phosphate in the cytosol. Glycerol-3-phosphatase (EC 3.1.3.2, 3.1.3.21), encoded by M11_S154_k141_132_23. KEGG R00841; MetaNetX MNXR99894.
- Galactitol 1-phosphate + Nicotinamide adenine dinucleotide <=> H+ + Nicotinamide adenine dinucleotide - reduced + D-Tagatose 6-phosphate in the cytosol. Galactitol-1-phosphate dehydrogenase (EC 1.1.1.251), encoded by M11_S154_k141_39_235. KEGG R05571; MetaNetX MNXR100275.
- ATP + D-Tagatose 6-phosphate => ADP + H+ + D-Tagatose 1,6-biphosphate in the cytosol. Phosphofructokinase (EC 2.7.1.11, 2.7.1.144, 2.7.1.56), encoded by M11_S154_k141_152_36. Rhea 12420, 12421; KEGG R03236; MetaNetX MNXR102509.
- Glycolate + Menaquinone 8 => Glyoxylate + Menaquinol 8 in the cytosol. Glycolate oxidase, encoded by M11_S154_k141_31_78. MetaNetX MNXR100340.
- ATP + D-Gluconate => 6-Phospho-D-gluconate + ADP + H+ in the cytosol. Gluconokinase (EC 2.7.1.12), no gene assigned. Rhea 19433, 19434; KEGG R01737; MetaNetX MNXR100390.
- H2O + 2(alpha-D-Mannosyl-6-phosphate)-D-glycerate => (R)-Glycerate + D-Mannose 6-phosphate in the cytosol. 2-O-alpha-mannosyl-6-phosphate-D-glycerate hydrolase (EC 3.2.1.170), encoded by M11_S154_k141_49_89 or M11_S154_k141_99_17. KEGG R09645; MetaNetX MNXR101397.
- 2-Hydroxy-3-oxopropanoate + H+ + Nicotinamide adenine dinucleotide - reduced <=> (R)-Glycerate + Nicotinamide adenine dinucleotide in the cytosol. Tartronate semialdehyde reductase (EC 1.1.1.60), encoded by M11_S154_k141_49_304. Rhea 18845, 18846; KEGG R01745; MetaNetX MNXR100682.
- H2O + D-Mannose 6-phosphate => D-Mannose + Phosphate in the cytosol. Mannose 6-phosphate phosphatase, encoded by M11_S154_k141_132_23 or M11_S154_k141_39_198. Rhea 28554, 28555; MetaNetX MNXR101671.
- ATP + D-Mannose => ADP + H+ + D-Mannose 6-phosphate in the cytosol. Hexokinase (D-mannose:ATP) (EC 2.7.1.1, 2.7.1.7), encoded by M11_S154_k141_133_53. Rhea 11028, 11029; KEGG R01326; MetaNetX MNXR95795.
- D-Mannose 1-phosphate <=> D-Mannose 6-phosphate in the cytosol. Phosphomannomutase (EC 5.4.2.8), encoded by M11_S154_k141_132_7. Rhea 11140, 11141; KEGG R01818; MetaNetX MNXR101729.
- Maltohexaose + Phosphate <=> D-Glucose 1-phosphate + Maltopentaose in the cytosol. Maltodextrin phosphorylase (maltohexaose) (EC 2.4.1.1), no gene assigned. Rhea 29683, 29684; MetaNetX MNXR101633.
- Alpha-D-Galactose 1-phosphate + UDPglucose <=> D-Glucose 1-phosphate + UDPgalactose in the cytosol. UDPglucose--hexose-1-phosphate uridylyltransferase (EC 2.7.7.12), encoded by M11_S154_k141_107_29. Rhea 13989, 13990; KEGG R00955; MetaNetX MNXR143436.
- UDPglucose <=> UDPgalactose in the cytosol. UDPglucose 4-epimerase (EC 5.1.3.2), encoded by M11_S154_k141_132_18 or M11_S154_k141_99_165. Rhea 22168, 22169; KEGG R00291; MetaNetX MNXR143428.
- Maltopentaose => Maltotriosyltrehalose in the cytosol. Maltooligosyltrehalose synthase (maltopentaose), no gene assigned. MetaNetX MNXR101712.
- H2O + Maltotriosyltrehalose => Maltotriose + Trehalose in the cytosol. Maltooligosyltrehalose trehalohydrolase (maltotriosyltrehalose), no gene assigned. MetaNetX MNXR101707.
- H2O + Maltotriose => D-Glucose + Maltose in the cytosol. Maltodextrin glucosidase (maltotriose) (EC 3.2.1.20), encoded by M11_S154_k141_49_109. MetaNetX MNXR101619.
- Phosphate + Trehalose => D-Glucose 1-phosphate + D-Glucose in the cytosol. TREP, encoded by M11_S154_k141_49_45.
- 2-Oxobutanoate + Coenzyme A => Formate + Propanoyl-CoA in the cytosol. 2-Oxobutanoate formate lyase (EC 2.3.1.54), encoded by M11_S154_k141_23_113 or M11_S154_k141_23_114 or M11_S154_k141_31_23 or M11_S154_k141_51_77 or M11_S154_k141_51_78. Rhea 28054, 28055; KEGG R06987; MetaNetX MNXR102135.
- Phosphate + Propanoyl-CoA => Coenzyme A + Propanoyl phosphate in the cytosol. Phosphate acetyltransferase (EC 2.3.1.222, 2.3.1.8), encoded by M11_S154_k141_99_133. Rhea 28046, 28047; KEGG R00921; MetaNetX MNXR102416.
- H2O + Sucrose => D-Fructose + D-Glucose in the cytosol. Sucrose hydrolyzing enzyme (EC 2.4.1.10, 2.4.1.4, 2.4.1.9, 3.2.1.10, 3.2.1.20, 3.2.1.26, 3.2.1.48), encoded by M11_S154_k141_102_17. KEGG R00801, R06087; MetaNetX MNXR104638.
- D-Altronate + Nicotinamide adenine dinucleotide <=> H+ + Nicotinamide adenine dinucleotide - reduced + D-Tagaturonate in the cytosol. Tagaturonate reductase (EC 1.1.1.58), no gene assigned. Rhea 17813, 17814; KEGG R02555; MetaNetX MNXR104710.
- H2O + Alpha,alpha'-Trehalose 6-phosphate => D-Glucose 6-phosphate + D-Glucose in the cytosol. Trehalose-6-phosphate hydrolase (EC 3.2.1.122, 3.2.1.93), encoded by M11_S154_k141_49_83. Rhea 23008, 23009; KEGG R00837, R06113; MetaNetX MNXR104925.
- D-Xylose <=> D-Xylulose in the cytosol. Xylose isomerase (EC 5.3.1.5), encoded by M11_S154_k141_49_116 or M11_S154_k141_99_161. Rhea 22816, 22817; KEGG R01432; MetaNetX MNXR105253.
- ATP + D-Xylulose => ADP + H+ + D-Xylulose 5-phosphate in the cytosol. Xylulokinase (EC 2.7.1.17), encoded by M11_S154_k141_49_115. Rhea 10964, 10965; KEGG R01639; MetaNetX MNXR105255.
- Gamma-glutamyl-gamma-butyraldehyde + H2O + Nicotinamide adenine dinucleotide phosphate <=> Gamma-glutamyl-gamma aminobutyric acid + 2 H+ + Nicotinamide adenine dinucleotide phosphate - reduced in the cytosol. Gamma-glutamyl-gamma aminobutyric acid dehydrogenase (EC 1.2.1.-), no gene assigned. Rhea 28410, 28411; KEGG R07418; MetaNetX MNXR100113.
- Gamma-glutamyl-gamma aminobutyric acid + H2O => 4-Aminobutanoate + L-Glutamate in the cytosol. Gamma-glutamyl-gamma-aminobutyric acid hydrolase (EC 3.5.1.94), encoded by M11_S154_k141_31_94. Rhea 19737, 19738; KEGG R07419; MetaNetX MNXR100114.
- ATP + L-Glutamate + Putrescine => ADP + Gamma-glutamyl-putrescine + H+ + Phosphate in the cytosol. Gamma glutamyl putrescine synthase (EC 6.3.1.11), no gene assigned. MetaNetX MNXR100132.
- Gamma-glutamyl-putrescine + H2O + O2 => Gamma-glutamyl-gamma-butyraldehyde + Hydrogen peroxide + Ammonium in the cytosol. Gamma glutamyl putrescine oxidase, no gene assigned. MetaNetX MNXR100131.

Genes: M11_S154_k141_49_60, M11_S154_k141_49_79, M11_S154_k141_49_234, M11_S154_k141_49_38, M11_S154_k141_99_127, M11_S154_k141_99_128, M11_S154_k141_49_133, M11_S154_k141_133_49, M11_S154_k141_50_45, M11_S154_k141_135_56, M11_S154_k141_152_38, M11_S154_k141_122_97, M11_S154_k141_130_84, M11_S154_k141_49_172, M11_S154_k141_49_212, M11_S154_k141_49_274, M11_S154_k141_131_50, M11_S154_k141_49_176, M11_S154_k141_49_244, M11_S154_k141_133_48, M11_S154_k141_131_63, M11_S154_k141_107_172, M11_S154_k141_130_8, M11_S154_k141_23_115, M11_S154_k141_69_46, M11_S154_k141_99_114, M11_S154_k141_49_235, M11_S154_k141_83_52, M11_S154_k141_130_110, M11_S154_k141_48_3, M11_S154_k141_132_23, M11_S154_k141_39_198, M11_S154_k141_133_13, M11_S154_k141_97_15, M11_S154_k141_133_20, M11_S154_k141_135_57, M11_S154_k141_31_94, M11_S154_k141_39_235, M11_S154_k141_31_78, M11_S154_k141_133_53, M11_S154_k141_102_16, M11_S154_k141_39_228, M11_S154_k141_39_61, M11_S154_k141_49_89, M11_S154_k141_99_17, M11_S154_k141_49_109, M11_S154_k141_23_113, M11_S154_k141_23_114, M11_S154_k141_31_23, M11_S154_k141_51_77, M11_S154_k141_51_78, M11_S154_k141_152_36, M11_S154_k141_49_259, M11_S154_k141_132_7, M11_S154_k141_31_129, M11_S154_k141_99_133, M11_S154_k141_133_12, M11_S154_k141_23_104, M11_S154_k141_102_17, M11_S154_k141_152_33, M11_S154_k141_49_99, M11_S154_k141_49_83, M11_S154_k141_49_45, M11_S154_k141_49_304, M11_S154_k141_132_18, M11_S154_k141_99_165, M11_S154_k141_107_29, M11_S154_k141_49_116, M11_S154_k141_99_161, M11_S154_k141_110_54, M11_S154_k141_49_115